One subsystem of 1196160.3 (emmamglass/PATHGENN), a genome-scale metabolic model of Listeria monocytogenes serotype 4b str. 81-0592: 6 reactions and 10 genes.
The model file names no subsystems; reactions are grouped by the subsystem or pathway that their identifiers have in BiGG, VMH, KEGG or MetaCyc, so a group may be only a fragment of its pathway.
Identifiers like lagg:B0E33_10030 are KEGG genes, often of other species, which seem to stand in for this genome's matching genes.

- o-Nitrobenzoate + 2 NADPH + 2 H+ ⇌ o-Hydroxylaminobenzoate + H2O + 2 NADP in the cytosol. rxn07541 (EC 1.7.1.-), encoded by ag:BAF56676.
- Benzamide + H2O → NH3 + Benzoate in the cytosol. Acylamide aminohydrolase (EC 3.5.1.4), encoded by lagg:B0E33_10030 or fbt:D770_25305 or lmf:LMOf2365_2576 or lmf:LMOf2365_0866.
- 4-Nitrophenyl phosphate + H2O ⇌ PNP + Phosphate in the cytosol. 4-Nitrophenylphosphatase (EC 3.1.3.1, 3.1.3.2, 3.1.3.41), encoded by lmf:LMOf2365_2375 or salr:FQU85_09145.
- Benzoyl phosphate + H2O → Phosphate + H+ + Benzoate in the cytosol. Benzoyl phosphate phosphohydrolase (EC 3.6.1.7), encoded by lmo:lmo1381.
- Vanillin + H2O + NAD ⇌ Vanillate + NADH + 2 H+ in the cytosol. vanillin:NAD oxidoreductase (EC 1.2.1.67), encoded by phr:C6569_00880 or pstg:E8M01_18255.
- NADPH + O2 + 3 H+ + Anthranilate → NADP + CO2 + NH3 + Catechol in the cytosol. Anthranilate,Nadph:Oxygen Oxidoreductase (1,2-Hydroxylating, Deaminating, Decarboxylating) (EC 1.14.12.1), no gene assigned.

Genes: ag:BAF56676, lagg:B0E33_10030, fbt:D770_25305, lmf:LMOf2365_2576, lmf:LMOf2365_0866, lmf:LMOf2365_2375, salr:FQU85_09145, lmo:lmo1381, phr:C6569_00880, pstg:E8M01_18255

Subsystem: Aminobenzoate degradation